MetaCyc:pyrimidine ribonucleotides interconversion in an organism or community that the file does not name
Subsystem of Model Exported from COBRA Toolbox (emilpaulitz/PCM), a genome-scale metabolic model of an organism or community that the file does not name. It holds 4 reactions and 2 genes.

reaction | equation | compartment | EC | gene rule | PMID
ATP:UMP phosphotransferase | Adenosine 5-triphosphate + Uridine 5-phosphate <-> Adenosine 5-diphosphate + Uridine diphosphate | chloroplast | 2.7.4.14, 2.7.4.22 | At3g18680 | -
ATP:CMP phosphotransferase | Adenosine 5-triphosphate + Cytidine 5-monophosphate <-> Adenosine 5-diphosphate + CDP | chloroplast | 2.7.4.14, 2.7.4.25 | - | -
ATP:CDP phosphotransferase | Adenosine 5-triphosphate + CDP -> Adenosine 5-diphosphate + Cytidine triphosphate | chloroplast | 2.7.4.6 | ATCol_0_5G60300 | -
ATP:UDP phosphotransferase | Adenosine 5-triphosphate + Uridine diphosphate -> Adenosine 5-diphosphate + Uridine triphosphate | chloroplast | 2.7.4.6 | ATCol_0_5G60300 | -

Genes: ATCol_0_5G60300, At3g18680